Metabolic pathways - Pseudomonas knackmussii (part 9 of 10)
KEGG pathway pkc01100
Organism: Pseudomonas knackmussii (Prokaryotes > Bacteria > other Gammaproteobacteria > Pseudomonas)
Genes are placed on KEGG's reference pathway by orthology. The organism may not use every step.

Further reactions
  Formate <=> CO2. Formate + NAD+ <=> H+ + CO2 + NADH (R00519, EC 1.17.1.9). Catalysed by formate dehydrogenase major subunit: PKB_2394, fdog1 (PKB_5138), fdog3 (PKB_5139); formate dehydrogenase iron-sulfur subunit: PKB_2395, fdoH (PKB_5137); formate dehydrogenase subunit delta: PKB_2393; formate dehydrogenase subunit gamma: fdsG (PKB_2396), fdoI (PKB_5136).
  Formyl-CoA + Oxalate <=> Oxalyl-CoA + Formate. Formyl-CoA + Oxalate <=> Formate + Oxalyl-CoA (R07290, EC 2.8.3.16). Catalysed by formyl-CoA transferase: PKB_1100.
  L-Citrulline <=> L-Arginine. L-Arginine + H2O <=> L-Citrulline + Ammonia (R00552, EC 3.5.3.6). Catalysed by arginine deiminase: arcA (PKB_5507).
  4-Guanidinobutanamide <=> 4-Guanidinobutanoate. 4-Guanidinobutanamide + H2O <=> 4-Guanidinobutanoate + Ammonia (R03180, EC 3.5.1.4). Catalysed by amidase: PKB_0335, amiE, PKB_3031, PKB_3324, PKB_5772, PKB_5773.
  4-Guanidinobutanoate <=> 4-Aminobutanoate. 4-Guanidinobutanoate + H2O <=> 4-Aminobutanoate + Urea (R01990, EC 3.5.3.7). Catalysed by guanidinobutyrase: AGMAT (PKB_3994).
  5-Guanidino-2-oxopentanoate <=> 4-Guanidinobutanal. 5-Guanidino-2-oxopentanoate <=> 4-Guanidinobutanal + CO2 (R03178, EC 4.1.1.75). Catalysed by 5-guanidino-2-oxopentanoate decarboxylase: PKB_0123.
  4-Guanidinobutanal <=> 4-Guanidinobutanoate. 4-Guanidinobutanal + NAD+ + H2O <=> 4-Guanidinobutanoate + NADH + H+ (R03177, EC 1.2.1.54). Catalysed by 4-guanidinobutyraldehyde dehydrogenase / NAD-dependent aldehyde dehydrogenase: puuc3 (PKB_5073), puuc5 (PKB_5650).
  L-Arginine <=> 5-Guanidino-2-oxopentanoate. L-Arginine + Pyruvate <=> 5-Guanidino-2-oxopentanoate + L-Alanine (R08197, EC 2.6.1.84). Catalysed by arginine:pyruvate transaminase: aspc1 (PKB_0124), PKB_4718.
  Indole <=> L-Tryptophan. L-Serine + Indole <=> L-Tryptophan + H2O (R00674, EC 4.2.1.20). Catalysed by tryptophan synthase alpha chain: trpA; tryptophan synthase beta chain: trpB.
  3-Dehydroshikimate <=> Shikimate. Shikimate + NAD+ <=> 3-Dehydroshikimate + NADH + H+ (R06847, EC 1.1.1.24). Catalysed by quinate/shikimate dehydrogenase (NAD+): aroe3 (PKB_2854).
  Pyridoxal phosphate <=> Pyridoxamine phosphate. Pyridoxamine phosphate + H2O + Oxygen <=> Pyridoxal phosphate + Ammonia + Hydrogen peroxide (R00277, EC 1.4.3.5). Catalysed by pyridoxamine 5'-phosphate oxidase: pdxH.
  Pyridoxamine phosphate <=> Pyridoxamine. ATP + Pyridoxamine <=> ADP + Pyridoxamine phosphate (R02493, EC 2.7.1.35). Catalysed by pyridoxine kinase: pdxY.
  D-Glucono-1,5-lactone <=> D-Glucose. D-Glucose + Quinone <=> D-Glucono-1,5-lactone + Hydroquinone (R00305, EC 1.1.5.9). Catalysed by glucose dehydrogenase: PKB_0363.
  D-Gluconic acid <=> 6-Phospho-D-gluconate. ATP + D-Gluconic acid <=> ADP + 6-Phospho-D-gluconate (R01737, EC 2.7.1.12). Catalysed by gluconokinase: PKB_5065.
  O-Phospho-L-serine <=> L-Cysteine. O-Phospho-L-serine + Hydrogen sulfide <=> L-Cysteine + Orthophosphate (R07274, EC 2.5.1.47). Catalysed by cysteine synthase: PKB_1491, cysK.
  Tryptamine <=> Indole-3-acetaldehyde. Tryptamine + H2O + Oxygen <=> Indole-3-acetaldehyde + Ammonia + Hydrogen peroxide (R02173, EC 1.4.3.4). Catalysed by monoamine oxidase: PKB_0440.
  Androstenedione <=> Androsta-1,4-diene-3,17-dione. Androstenedione + Acceptor <=> Androsta-1,4-diene-3,17-dione + Reduced acceptor (R09884, EC 1.3.99.4). Catalysed by 3-oxosteroid 1-dehydrogenase: PKB_4330.
  Androsta-1,4-diene-3,17-dione <=> 9alpha-Hydroxyandrosta-1,4-diene-3,17-dione. Androsta-1,4-diene-3,17-dione + 2 Reduced ferredoxin + 2 H+ + Oxygen <=> 9alpha-Hydroxyandrosta-1,4-diene-3,17-dione + 2 Oxidized ferredoxin + H2O (R09860, EC 1.14.15.30). Catalysed by 3-ketosteroid 9alpha-monooxygenase subunit A: ksha1 (PKB_4313), ksha3 (PKB_4338); 3-ketosteroid 9alpha-monooxygenase subunit B: kshB (PKB_4319).
  3-Hydroxy-9,10-secoandrosta-1,3,5(10)-triene-9,17-dione <=> 3,4-Dihydroxy-9,10-secoandrosta-1,3,5(10)-triene-9,17-dione. 3-Hydroxy-9,10-secoandrosta-1,3,5(10)-triene-9,17-dione + Reduced FMN + Oxygen <=> 3,4-Dihydroxy-9,10-secoandrosta-1,3,5(10)-triene-9,17-dione + FMN + H2O (R09819, EC 1.14.14.12). Catalysed by 3-hydroxy-9,10-secoandrosta-1,3,5(10)-triene-9,17-dione monooxygenase: PKB_4323; 3-hydroxy-9,10-secoandrosta-1,3,5(10)-triene-9,17-dione monooxygenase reductase component: PKB_0275.
  3,4-Dihydroxy-9,10-secoandrosta-1,3,5(10)-triene-9,17-dione <=> 3-Hydroxy-5,9,17-trioxo-4,5:9,10-disecoandrosta-1(10),2-dien-4-oate. 3,4-Dihydroxy-9,10-secoandrosta-1,3,5(10)-triene-9,17-dione + Oxygen <=> 3-Hydroxy-5,9,17-trioxo-4,5:9,10-disecoandrosta-1(10),2-dien-4-oate (R04597, EC 1.13.11.25). Catalysed by 3,4-dihydroxy-9,10-secoandrosta-1,3,5(10)-triene-9,17-dione 4,5-dioxygenase: hsaC (PKB_4267).
  3-Hydroxy-5,9,17-trioxo-4,5:9,10-disecoandrosta-1(10),2-dien-4-oate <=> 3-[(3aS,4S,7aS)-7a-Methyl-1,5-dioxo-octahydro-1H-inden-4-yl]propanoate. 3-Hydroxy-5,9,17-trioxo-4,5:9,10-disecoandrosta-1(10),2-dien-4-oate + H2O <=> 3-[(3aS,4S,7aS)-7a-Methyl-1,5-dioxo-octahydro-1H-inden-4-yl]propanoate + (2Z,4Z)-2-Hydroxyhexa-2,4-dienoate (R09883, EC 3.7.1.17). Catalysed by 4,5:9,10-diseco-3-hydroxy-5,9,17-trioxoandrosta-1(10),2-diene-4-oate hydrolase: PKB_4240.
  3-[(3aS,4S,7aS)-7a-Methyl-1,5-dioxo-octahydro-1H-inden-4-yl]propanoate <=> 3-[(3aS,4S,7aS)-7a-Methyl-1,5-dioxo-octahydro-1H-inden-4-yl]propanoyl-CoA. ATP + 3-[(3aS,4S,7aS)-7a-Methyl-1,5-dioxo-octahydro-1H-inden-4-yl]propanoate + CoA <=> AMP + Diphosphate + 3-[(3aS,4S,7aS)-7a-Methyl-1,5-dioxo-octahydro-1H-inden-4-yl]propanoyl-CoA (R10769, EC 6.2.1.41). Catalysed by HIP---CoA ligase: PKB_4307, PKB_4315.
  Thymine <=> Thymidine. Thymidine + Orthophosphate <=> Thymine + 2-Deoxy-D-ribose 1-phosphate (R01570, EC 2.4.2.2). Catalysed by purine/pyrimidine-nucleoside phosphorylase: PKB_2114.
  dTTP <=> dTMP. dTTP + H2O <=> dTMP + Diphosphate (R11323, EC 3.6.1.9, 3.6.1.-). Catalysed by nucleoside triphosphate diphosphatase: mazG; nucleoside triphosphate pyrophosphatase: PKB_4583.
  dTMP <=> Thymine. dTMP + H2O <=> Thymine + 2-Deoxy-D-ribose 1-phosphate (R12956, EC 3.2.2.10). Catalysed by pyrimidine/purine-5'-nucleotide nucleosidase: ygdH.
  Thymidine <=> dTMP. dTMP + H2O <=> Thymidine + Orthophosphate (R01569, EC 3.1.3.5, 3.1.3.89). Catalysed by 5'-nucleotidase: NT5C1A; 5'/3'-nucleotidase: surE, PKB_4333; 5'-nucleotidase: PKB_1257.
  Toluene <=> o-Cresol. Toluene + Oxygen + NADH + H+ <=> o-Cresol + NAD+ + H2O (R03560, EC 1.14.13.243). Catalysed by phenol/toluene 2-monooxygenase (NADH) P3/A3: dmpN; phenol/toluene 2-monooxygenase (NADH) P1/A1: dmpL; phenol/toluene 2-monooxygenase (NADH) P2/A2: PKB_1743; phenol/toluene 2-monooxygenase (NADH) P4/A4: PKB_1745; phenol/toluene 2-monooxygenase (NADH) P5/A5: dmpP; phenol/toluene 2-monooxygenase (NADH) P0/A0: PKB_1741.
  o-Cresol <=> 2,3-Dihydroxytoluene. o-Cresol + Oxygen + NADH + H+ <=> 2,3-Dihydroxytoluene + NAD+ + H2O (R03608, EC 1.14.13.243). Catalysed by phenol/toluene 2-monooxygenase (NADH) P3/A3: dmpN; phenol/toluene 2-monooxygenase (NADH) P1/A1: dmpL; phenol/toluene 2-monooxygenase (NADH) P2/A2: PKB_1743; phenol/toluene 2-monooxygenase (NADH) P4/A4: PKB_1745; phenol/toluene 2-monooxygenase (NADH) P5/A5: dmpP; phenol/toluene 2-monooxygenase (NADH) P0/A0: PKB_1741.
  7,8-Diaminononanoate <=> 8-Amino-7-(carboxyamino)nonanoate. 7,8-Diaminononanoate + CO2 <=> 8-Amino-7-(carboxyamino)nonanoate (R12933, EC 6.3.3.3). Catalysed by dethiobiotin synthetase: bioD.
  Pimeloyl-CoA <=> 6-Carboxyhex-2-enoyl-CoA. Pimeloyl-CoA + NAD+ <=> 6-Carboxyhex-2-enoyl-CoA + NADH + H+ (R05311, EC 1.3.1.62). Catalysed by pimeloyl-CoA dehydrogenase large subunit: PKB_0048; pimeloyl-CoA dehydrogenase small subunit: PKB_0047.
  3-Hydroxypimeloyl-CoA <=> 3-Oxopimeloyl-CoA. 3-Hydroxypimeloyl-CoA + NAD+ <=> 3-Oxopimeloyl-CoA + NADH + H+ (R05305, EC 1.1.1.35). Catalysed by 3-hydroxyacyl-CoA dehydrogenase / enoyl-CoA hydratase / 3-hydroxybutyryl-CoA epimerase: PKB_1920; 3-hydroxyacyl-CoA dehydrogenase / enoyl-CoA hydratase / 3-hydroxybutyryl-CoA epimerase / enoyl-CoA isomerase: fadB; 3-hydroxyacyl-CoA dehydrogenase: ehhadh1.
  3-Oxopimeloyl-CoA <=> Glutaryl-CoA. 3-Oxopimeloyl-CoA + CoA <=> Glutaryl-CoA + Acetyl-CoA (R05586, EC 2.3.1.16). Catalysed by acetyl-CoA acyltransferase: fada9, paaj3, fada3, fada5, fada7.
  Biotin <=> Biotinyl-5'-AMP. ATP + Biotin <=> Diphosphate + Biotinyl-5'-AMP (R01074, EC 6.3.4.15). Catalysed by BirA family transcriptional regulator, biotin operon repressor / biotin---[acetyl-CoA-carboxylase] ligase: birA (PKB_0600).
  Biotinyl-5'-AMP <=> Holo-[carboxylase]. Biotinyl-5'-AMP + Apo-[carboxylase] <=> AMP + Holo-[carboxylase] (R05145, EC 6.3.4.15). Catalysed by BirA family transcriptional regulator, biotin operon repressor / biotin---[acetyl-CoA-carboxylase] ligase: birA.
  (S)-Ureidoglycolate <=> Urea. (S)-Ureidoglycolate <=> Glyoxylate + Urea (R00776, EC 4.3.2.3). Catalysed by ureidoglycolate lyase: allA (PKB_3425).
  Urea <=> Urea-1-carboxylate. ATP + Urea + HCO3- <=> ADP + Orthophosphate + Urea-1-carboxylate (R00774, EC 6.3.4.6). Catalysed by urea/guanidine carboxylase: DUR1 (PKB_4201).
  Urea-1-carboxylate <=> CO2. Urea-1-carboxylate + H2O <=> 2 CO2 + 2 Ammonia (R00005, EC 3.5.1.54). Catalysed by allophanate hydrolase: DUR1 (PKB_4202).
  Urea <=> HCO3-. Urea + 2 H2O <=> HCO3- + 2 Ammonia (R13420, EC 3.5.1.5). Catalysed by urease subunit alpha: ureC (PKB_5186); urease subunit beta: PKB_5185; urease subunit gamma: PKB_5183.
  HCO3- <=> CO2. HCO3- + H+ <=> CO2 + H2O (R10092, EC 4.2.1.1). Catalysed by carbonic anhydrase: cynt1 (PKB_0079), PKB_3933, cynt3 (PKB_4288), can (PKB_4901).
  S-Adenosyl-L-homocysteine <=> S-Inosyl-L-homocysteine. S-Adenosyl-L-homocysteine + H2O <=> S-Inosyl-L-homocysteine + Ammonia (R00193, EC 3.5.4.28). Catalysed by 5-methylthioadenosine/S-adenosylhomocysteine deaminase: mtaD.
  Tetrahydrobiopterin <=> 4a-Hydroxytetrahydrobiopterin. L-Phenylalanine + Tetrahydrobiopterin + Oxygen <=> L-Tyrosine + 4a-Hydroxytetrahydrobiopterin (R07211, EC 1.14.16.1). Catalysed by phenylalanine-4-hydroxylase: phhA.
  4a-Hydroxytetrahydrobiopterin <=> Dihydrobiopterin. 4a-Hydroxytetrahydrobiopterin <=> Dihydrobiopterin + H2O (R04734, EC 4.2.1.96). Catalysed by 4a-hydroxytetrahydrobiopterin dehydratase: PKB_3953.
  Tetrahydrobiopterin <=> 7,8-Dihydrobiopterin. Tetrahydrobiopterin + NADP+ <=> 7,8-Dihydrobiopterin + NADPH + H+ (R11765, EC 1.5.1.3). Catalysed by dihydrofolate reductase: PKB_5524.
  O-Acetyl-L-serine <=> S-Sulfo-L-cysteine. O-Acetyl-L-serine + Thiosulfate <=> S-Sulfo-L-cysteine + Acetate (R03132, EC 2.5.1.144). Catalysed by S-sulfo-L-cysteine synthase (O-acetyl-L-serine-dependent): cysM (PKB_1356).
  Naringenin <=> Naringenin 7-O-beta-D-glucoside. Naringenin 7-O-beta-D-glucoside + H2O <=> Naringenin + beta-D-Glucose (R13081, EC 3.2.1.21). Catalysed by beta-glucosidase: bglX.
  Tyramine <=> 4-Hydroxyphenylacetaldehyde. Tyramine + H2O + Oxygen <=> 4-Hydroxyphenylacetaldehyde + Ammonia + Hydrogen peroxide (R02382, EC 1.4.3.4). Catalysed by monoamine oxidase: PKB_0440.
  (S)-4-Hydroxymandelonitrile <=> Dhurrin. Dhurrin + H2O <=> (S)-4-Hydroxymandelonitrile + beta-D-Glucose (R10035, EC 3.2.1.21). Catalysed by beta-glucosidase: bglX.
  Reduced FMN <=> FMN. Reduced FMN + NADP+ <=> FMN + NADPH + H+ (R05706, EC 1.5.1.38). Catalysed by FMN reductase: ssuE.
  Reduced FMN <=> Dimethylbenzimidazole. Reduced FMN + Oxygen <=> Dimethylbenzimidazole + D-Erythrose 4-phosphate + H2O (R09083, EC 1.13.11.79). Catalysed by 5,6-dimethylbenzimidazole synthase: PKB_1569.
  Reduced FMN <=> Prenylated FMNH2. Dimethylallyl phosphate + Reduced FMN <=> Prenylated FMNH2 + Orthophosphate (R11225, EC 2.5.1.129). Catalysed by flavin prenyltransferase: PKB_4882.
  2-Hydroxyhepta-2,4-dienedioate <=> 2,4-Dihydroxyhept-2-enedioate. 2-Hydroxyhepta-2,4-dienedioate + H2O <=> 2,4-Dihydroxyhept-2-enedioate (R06897, EC 4.2.1.-). Catalysed by 2-oxo-hept-3-ene-1,7-dioate hydratase: hpcG (PKB_2454).
  2-Oxohept-3-enedioate <=> 2,4-Dihydroxyhept-2-enedioate. 2-Oxohept-3-enedioate + H2O <=> 2,4-Dihydroxyhept-2-enedioate (R04132, EC 4.2.1.-). Catalysed by 2-oxo-hept-3-ene-1,7-dioate hydratase: hpcG.
  Methylamine <=> Formaldehyde. Methylamine + H2O + 2 Amicyanin <=> Formaldehyde + Ammonia + 2 Reduced amicyanin + 2 H+ (R00606, EC 1.4.9.1). Catalysed by quinohemoprotein amine dehydrogenase: PKB_2912; methylamine dehydrogenase light chain: mauA (PKB_2656); methylamine dehydrogenase heavy chain: mauB (PKB_2659).
  Formaldehyde <=> Formate. Formaldehyde + NAD+ + H2O <=> Formate + NADH + H+ (R00604, EC 1.2.1.46). Catalysed by glutathione-independent formaldehyde dehydrogenase: fdhA (PKB_0182).
  Formaldehyde <=> S-(Hydroxymethyl)glutathione. Glutathione + Formaldehyde <=> S-(Hydroxymethyl)glutathione (R06982, EC 4.4.1.22). Catalysed by S-(hydroxymethyl)glutathione synthase: gfa (PKB_4293).
  S-(Hydroxymethyl)glutathione <=> S-Formylglutathione. S-(Hydroxymethyl)glutathione + NAD+ <=> S-Formylglutathione + NADH + H+ (R06983, EC 1.1.1.284). Catalysed by S-(hydroxymethyl)glutathione dehydrogenase / alcohol dehydrogenase: frmA.
  S-Formylglutathione <=> Formate. S-Formylglutathione + H2O <=> Formate + Glutathione (R00527, EC 3.1.2.12). Catalysed by S-formylglutathione hydrolase: SFGH (PKB_1244).
  Molybdoenzyme molybdenum cofactor <=> Guanylyl molybdenum cofactor. Molybdoenzyme molybdenum cofactor + GTP <=> Guanylyl molybdenum cofactor + Diphosphate (R11581, EC 2.7.7.77). Catalysed by molybdenum cofactor guanylyltransferase: mobA (PKB_3805).
  Molybdoenzyme molybdenum cofactor <=> Cytidylyl molybdenum cofactor. Molybdoenzyme molybdenum cofactor + CTP <=> Cytidylyl molybdenum cofactor + Diphosphate (R11582, EC 2.7.7.76). Catalysed by molybdenum cofactor cytidylyltransferase: PKB_5095.
  Dopamine <=> 3,4-Dihydroxyphenylacetaldehyde. Dopamine + H2O + Oxygen <=> 3,4-Dihydroxyphenylacetaldehyde + Ammonia + Hydrogen peroxide (R04300, EC 1.4.3.4). Catalysed by monoamine oxidase: PKB_0440.
  3-Methoxytyramine <=> 3-Methoxy-4-hydroxyphenylacetaldehyde. 3-Methoxytyramine + H2O + Oxygen <=> 3-Methoxy-4-hydroxyphenylacetaldehyde + Hydrogen peroxide + Ammonia (R04890, EC 1.4.3.4). Catalysed by monoamine oxidase: PKB_0440.
  5-Oxoproline <=> L-Glutamate. ATP + 5-Oxoproline + 2 H2O <=> ADP + Orthophosphate + L-Glutamate (R00251, EC 3.5.2.9). Catalysed by 5-oxoprolinase (ATP-hydrolysing) subunit A: PKB_4700; 5-oxoprolinase (ATP-hydrolysing) subunit B: PKB_4699; 5-oxoprolinase (ATP-hydrolysing) subunit C: PKB_4698.
  Propanoate <=> Propanoyl-CoA. ATP + Propanoate + CoA <=> ADP + Orthophosphate + Propanoyl-CoA (R00920, EC 6.2.1.13). Catalysed by acetate---CoA ligase (ADP-forming): PKB_0122.
  Propanoate <=> Propanoyl-CoA. ATP + Propanoate + CoA <=> AMP + Diphosphate + Propanoyl-CoA (R00925, EC 6.2.1.1, 6.2.1.17). Catalysed by acetyl-CoA synthetase: acsA1, PKB_3135, acsA, acsA2; propionyl-CoA synthetase: PKB_4839.
  Propanoate <=> Propanoyl phosphate. ATP + Propanoate <=> ADP + Propanoyl phosphate (R01353, EC 2.7.2.1). Catalysed by acetate kinase: ackA.
  myo-Inositol 4-phosphate <=> myo-Inositol. myo-Inositol 4-phosphate + H2O <=> myo-Inositol + Orthophosphate (R01186, EC 3.1.3.25). Catalysed by myo-inositol-1(or 4)-monophosphatase: suhB.
  Agmatine <=> N-Carbamoylputrescine. Agmatine + H2O <=> N-Carbamoylputrescine + Ammonia (R01416, EC 3.5.3.12). Catalysed by agmatine deiminase: agua1 (PKB_2583), agua3 (PKB_5599).
  N-Carbamoylputrescine <=> Putrescine. N-Carbamoylputrescine + H2O <=> Putrescine + CO2 + Ammonia (R01152, EC 3.5.1.53). Catalysed by N-carbamoylputrescine amidase: aguB (PKB_2582).
  4-Aminobutyraldehyde <=> 4-Aminobutanoate. 4-Aminobutyraldehyde + NADP+ + H2O <=> 4-Aminobutanoate + NADPH + H+ (R01986, EC 1.2.1.3). Catalysed by aldehyde dehydrogenase (NAD+): PKB_0125, dhas5.
  4-Aminobutyraldehyde <=> 4-Aminobutanoate. 4-Aminobutyraldehyde + NAD+ + H2O <=> 4-Aminobutanoate + NADH + H+ (R02549, EC 1.2.1.19, 1.2.1.3, 1.2.1.-). Catalysed by aldehyde dehydrogenase (NAD+): PKB_0125, dhas5; aminobutyraldehyde dehydrogenase: prr1, prr3, prr5; 4-guanidinobutyraldehyde dehydrogenase / NAD-dependent aldehyde dehydrogenase: puuc3, puuc5.
  Putrescine <=> 4-Aminobutyraldehyde. Putrescine + Pyruvate <=> 4-Aminobutyraldehyde + L-Alanine (R08714, EC 2.6.1.113). Catalysed by putrescine---pyruvate transaminase: PKB_0177, GABA-TP1 (PKB_2416), GABA-TP1 (PKB_5593).
  5-Hydroxy-N-formylkynurenine <=> 5-Hydroxykynurenine. 5-Hydroxy-N-formylkynurenine + H2O <=> 5-Hydroxykynurenine + Formate (R04911, EC 3.5.1.9). Catalysed by arylformamidase: PKB_3255, PKB_3603.
  L-Noradrenaline <=> 3,4-Dihydroxymandelaldehyde. L-Noradrenaline + H2O + Oxygen <=> 3,4-Dihydroxymandelaldehyde + Ammonia + Hydrogen peroxide (R02532, EC 1.4.3.4). Catalysed by monoamine oxidase: PKB_0440.
  3,4-Dihydroxymandelaldehyde <=> L-Adrenaline. L-Adrenaline + H2O + Oxygen <=> 3,4-Dihydroxymandelaldehyde + Methylamine + Hydrogen peroxide (R02919, EC 1.4.3.4). Catalysed by monoamine oxidase: PKB_0440.
  L-Metanephrine <=> 3-Methoxy-4-hydroxyphenylglycolaldehyde. L-Metanephrine + H2O + Oxygen <=> 3-Methoxy-4-hydroxyphenylglycolaldehyde + Hydrogen peroxide + Methylamine (R04894, EC 1.4.3.4). Catalysed by monoamine oxidase: PKB_0440.
  3,4-Dihydroxymandelaldehyde <=> 3,4-Dihydroxyphenylethyleneglycol. 3,4-Dihydroxyphenylethyleneglycol + NAD+ <=> 3,4-Dihydroxymandelaldehyde + NADH + H+ (R04880, EC 1.1.1.1). Catalysed by S-(hydroxymethyl)glutathione dehydrogenase / alcohol dehydrogenase: frmA; alcohol dehydrogenase, propanol-preferring: adha1, adha3.
  L-Normetanephrine <=> 3-Methoxy-4-hydroxyphenylglycolaldehyde. L-Normetanephrine + H2O + Oxygen <=> 3-Methoxy-4-hydroxyphenylglycolaldehyde + Ammonia + Hydrogen peroxide (R04893, EC 1.4.3.4). Catalysed by monoamine oxidase: PKB_0440.
  Creatine <=> Sarcosine. Creatine + H2O <=> Sarcosine + Urea (R01566, EC 3.5.3.3). Catalysed by creatinase: PKB_0197.
  Creatinine <=> Creatine. Creatinine + H2O <=> Creatine (R01884, EC 3.5.2.10). Catalysed by creatinine amidohydrolase: crna1 (PKB_0191), crna3 (PKB_2172).
  Creatinine <=> N-Methylhydantoin. Creatinine + H2O <=> N-Methylhydantoin + Ammonia (R02922, EC 3.5.4.21). Catalysed by cytosine/creatinine deaminase: codA.
  N-Methylhydantoin <=> N-Carbamoylsarcosine. ATP + N-Methylhydantoin + 2 H2O <=> ADP + Orthophosphate + N-Carbamoylsarcosine (R03187, EC 3.5.2.14). Catalysed by N-methylhydantoinase A: hyuA (PKB_2712); N-methylhydantoinase B: PKB_2713.
  L-Glutamate 5-semialdehyde <=> L-Glutamate. L-Glutamate 5-semialdehyde + NAD+ + H2O <=> L-Glutamate + NADH + H+ (R00245, EC 1.2.1.88). Catalysed by RHH-type transcriptional regulator, proline utilization regulon repressor / proline dehydrogenase / delta 1-pyrroline-5-carboxylate dehydrogenase: putA.
  3'-Phosphoadenylyl sulfate <=> Adenylyl sulfate. 3'-Phosphoadenylyl sulfate + H2O <=> Adenylyl sulfate + Orthophosphate (R00508, EC 3.1.3.7). Catalysed by 3'(2'), 5'-bisphosphate nucleotidase: cysQ (PKB_0376).
  sn-Glycerol 3-phosphate <=> Glycerone phosphate. sn-Glycerol 3-phosphate + NAD+ <=> Glycerone phosphate + NADH + H+ (R00842, EC 1.1.1.94). Catalysed by glycerol-3-phosphate dehydrogenase (NAD(P)+): gpsA (PKB_1827).
  sn-Glycerol 3-phosphate <=> Glycerone phosphate. sn-Glycerol 3-phosphate + NADP+ <=> Glycerone phosphate + NADPH + H+ (R00844, EC 1.1.1.94). Catalysed by glycerol-3-phosphate dehydrogenase (NAD(P)+): gpsA.
  sn-Glycerol 3-phosphate <=> Glycerol. ATP + Glycerol <=> ADP + sn-Glycerol 3-phosphate (R00847, EC 2.7.1.30). Catalysed by glycerol kinase: glpK1 (PKB_3446).
  sn-Glycerol 3-phosphate <=> Glycerone phosphate. sn-Glycerol 3-phosphate + FAD <=> Glycerone phosphate + FADH2 (R00848, EC 1.1.5.3). Catalysed by glycerol-3-phosphate dehydrogenase: glpD (PKB_3448), PKB_3800.
  sn-Glycerol 3-phosphate <=> 1-Acyl-sn-glycerol 3-phosphate. Acyl phosphate + sn-Glycerol 3-phosphate <=> 1-Acyl-sn-glycerol 3-phosphate + Orthophosphate (R12241, EC 2.3.1.275). Catalysed by acyl phosphate:glycerol-3-phosphate acyltransferase: plsY (PKB_0533).
  Acylglycerone phosphate <=> O-Alkylglycerone phosphate. Acylglycerone phosphate + Long-chain alcohol <=> O-Alkylglycerone phosphate + Long-chain acid anion (R04311, EC 2.5.1.26). Catalysed by alkyldihydroxyacetonephosphate synthase: PKB_3801.
  1,2-Diacyl-sn-glycerol <=> Phosphatidate. ATP + 1,2-Diacyl-sn-glycerol <=> ADP + Phosphatidate (R02240, EC 2.7.1.107). Catalysed by diacylglycerol kinase (ATP): dgkA (PKB_1331).
  3-(Methylthio)propanoate <=> 1,2-Dihydroxy-5-(methylthio)pent-1-en-3-one. 1,2-Dihydroxy-5-(methylthio)pent-1-en-3-one + Oxygen <=> 3-(Methylthio)propanoate + Formate + CO (R07363, EC 1.13.11.53). Catalysed by 1,2-dihydroxy-3-keto-5-methylthiopentene dioxygenase: mtnD.
  1-Aminocyclopropane-1-carboxylate <=> 2-Oxobutanoate. 1-Aminocyclopropane-1-carboxylate + H2O <=> 2-Oxobutanoate + Ammonia (R00997, EC 3.5.99.7). Catalysed by 1-aminocyclopropane-1-carboxylate deaminase: PKB_3850.
  Ethanolamine <=> Acetaldehyde. Ethanolamine <=> Acetaldehyde + Ammonia (R00749, EC 4.3.1.7). Catalysed by ethanolamine ammonia-lyase large subunit: eutB (PKB_4888); ethanolamine ammonia-lyase small subunit: eutC (PKB_4889).
  CDP-diacylglycerol <=> Phosphatidylglycerophosphate. CDP-diacylglycerol + sn-Glycerol 3-phosphate <=> CMP + Phosphatidylglycerophosphate (R01801, EC 2.7.8.5). Catalysed by CDP-diacylglycerol---glycerol-3-phosphate 3-phosphatidyltransferase: pgsA (PKB_3286).
  Phosphatidylglycerophosphate <=> Phosphatidylglycerol. Phosphatidylglycerophosphate + H2O <=> Phosphatidylglycerol + Orthophosphate (R02029, EC 3.1.3.27). Catalysed by phosphatidylglycerophosphatase A: pg (PKB_0695).
  Cardiolipin <=> Phosphatidylglycerol. 2 Phosphatidylglycerol <=> Cardiolipin + Glycerol (R07390, EC 2.7.8.-). Catalysed by cardiolipin synthase A/B: PKB_0906, cls (PKB_5771).
  Cardiolipin <=> Phosphatidylglycerol. Phosphatidylglycerol + Phosphatidylethanolamine <=> Cardiolipin + Ethanolamine (R11062, EC 2.7.8.-). Catalysed by cardiolipin synthase C: PKB_5647.
  D-Glucose 6-phosphate <=> D-Glucose. ATP + D-Glucose <=> ADP + D-Glucose 6-phosphate (R00299, EC 2.7.1.2). Catalysed by glucokinase: glk.
  D-Glucose 6-phosphate <=> D-Fructose 6-phosphate (R00771, EC 5.3.1.9). Catalysed by glucose-6-phosphate isomerase: pgi.
  Glutathione <=> Cys-Gly. Glutathione + H2O <=> Cys-Gly + L-Glutamate (R00494, EC 3.4.19.13). Catalysed by gamma-glutamyltranspeptidase / glutathione hydrolase: ggt2 (PKB_0380), PKB_2267, PKB_5758.
  Cys-Gly <=> Glycine + L-Cysteine. Cys-Gly + H2O <=> L-Cysteine + Glycine (R00899, EC 3.4.11.1, 3.4.11.2). Catalysed by leucyl aminopeptidase: pepA (PKB_1020); aminopeptidase N: pepN (PKB_3843).
  Glutathione <=> (5-L-Glutamyl)-L-amino acid. Glutathione + L-Amino acid <=> Cys-Gly + (5-L-Glutamyl)-L-amino acid (R01262, EC 2.3.2.2). Catalysed by gamma-glutamyltranspeptidase / glutathione hydrolase: ggt2, PKB_2267, PKB_5758.
  Glutathione <=> R-S-Glutathione. RX + Glutathione <=> Halide + R-S-Glutathione (R03522, EC 2.5.1.18). Catalysed by glutathione S-transferase: PKB_1875, gstA (PKB_2310), PKB_3312, PKB_3521, PKB_3637, PKB_3811, PKB_4510.
  R-S-Glutathione <=> R-S-Cysteinylglycine. R-S-Glutathione + H2O <=> R-S-Cysteinylglycine + L-Glutamate (R03916, EC 2.3.2.2). Catalysed by gamma-glutamyltranspeptidase / glutathione hydrolase: ggt2, PKB_2267, PKB_5758.
  R-S-Cysteinylglycine <=> S-Substituted L-cysteine. R-S-Cysteinylglycine + H2O <=> S-Substituted L-cysteine + Glycine (R04951, EC 3.4.11.1, 3.4.11.2). Catalysed by leucyl aminopeptidase: pepA; aminopeptidase N: pepN.
  Glutathione disulfide <=> Glutathione. 2 Glutathione + NADP+ <=> Glutathione disulfide + NADPH + H+ (R00115, EC 1.8.1.7). Catalysed by glutathione reductase (NADPH): gor (PKB_2599).
  Glutathione <=> 5-Oxoproline + Cys-Gly. Glutathione <=> Cys-Gly + 5-Oxoproline (R11861, EC 4.3.2.7). Catalysed by glutathione-specific gamma-glutamylcyclotransferase: PKB_0204, PKB_1125.
  Glutathione disulfide <=> Glutathione. Hydrogen peroxide + 2 Glutathione <=> Glutathione disulfide + 2 H2O (R00274, EC 1.11.1.9). Catalysed by glutathione peroxidase: GPX2 (PKB_3642), gpwA (PKB_4059), PKB_4639.
  Nitroalkane <=> Nitrite. Ethylnitronate + Oxygen + Reduced FMN <=> Acetaldehyde + Nitrite + FMN + H2O (R00025, EC 1.13.12.16). Catalysed by nitronate monooxygenase: PKB_2834, PKB_4358, PKB_4771.
  Peptide <=> L-Proline. Peptide + H2O <=> L-Proline + Peptide (R00135, EC 3.4.11.5). Catalysed by proline iminopeptidase: pip (PKB_5384).
  4-Hydroxy-2-oxoglutarate <=> Glyoxylate. 4-Hydroxy-2-oxoglutarate <=> Pyruvate + Glyoxylate (R00470, EC 4.1.3.42). Catalysed by 2-dehydro-3-deoxyphosphogluconate aldolase / (4S)-4-hydroxy-2-oxoglutarate aldolase: eda.
  L-Asparagine <=> L-Aspartate. L-Asparagine + H2O <=> L-Aspartate + Ammonia (R00485, EC 3.5.1.1). Catalysed by L-asparaginase: ansB (PKB_3096).
  Nitrile <=> Ammonia. Nitrile + 2 H2O <=> Carboxylate + Ammonia (R00540, EC 3.5.5.1). Catalysed by nitrilase: nita1, nita3.
  L-Asparagine <=> L-Aspartate. ATP + L-Aspartate + L-Glutamine + H2O <=> AMP + Diphosphate + L-Asparagine + L-Glutamate (R00578, EC 6.3.5.4). Catalysed by asparagine synthase (glutamine-hydrolysing): asnB (PKB_4103).
  ITP <=> IMP. ITP + H2O <=> IMP + Diphosphate (R00720, EC 3.6.1.66). Catalysed by XTP/dITP diphosphohydrolase: PKB_0406; nucleoside triphosphate diphosphatase: mazG.
  ITP <=> IDP. ATP + IDP <=> ADP + ITP (R00722, EC 2.7.4.6). Catalysed by nucleoside-diphosphate kinase: ndk.
  Ethanol <=> Acetaldehyde. Ethanol + NAD+ <=> Acetaldehyde + NADH + H+ (R00754, EC 1.1.1.1). Catalysed by S-(hydroxymethyl)glutathione dehydrogenase / alcohol dehydrogenase: frmA; alcohol dehydrogenase, propanol-preferring: adha1, adha3.
  ADP-ribose <=> D-Ribose 5-phosphate. ADP-ribose + H2O <=> AMP + D-Ribose 5-phosphate (R01054, EC 3.6.1.13, 3.6.1.-). Catalysed by ADP-ribose diphosphatase: nudF (PKB_5284); ADP compounds hydrolase: PKB_0375.
  Butanal <=> Butanoyl-CoA. Butanal + CoA + NAD+ <=> Butanoyl-CoA + NADH + H+ (R01172, EC 1.2.1.10, 1.2.1.87). Catalysed by acetaldehyde dehydrogenase: amnh1, amnh3; acetaldehyde/propanal dehydrogenase: nahO.
  O-Acetyl-L-homoserine <=> L-Homocysteine. O-Acetyl-L-homoserine + Hydrogen sulfide <=> L-Homocysteine + Acetate (R01287, EC 2.5.1.49). Catalysed by O-acetylhomoserine (thiol)-lyase: PKB_5333.
  2-Oxosuccinamate <=> Oxaloacetate. 2-Oxosuccinamate + H2O <=> Oxaloacetate + Ammonia (R00348, EC 3.5.1.3). Catalysed by omega-amidase: yafV.
  Acyl-[acyl-carrier protein] <=> trans-2,3-Dehydroacyl-[acyl-carrier protein]. Acyl-[acyl-carrier protein] + NADP+ <=> trans-2,3-Dehydroacyl-[acyl-carrier protein] + NADPH + H+ (R01404, EC 1.3.1.10). Catalysed by enoyl-[acyl-carrier protein] reductase I: fabI.
  5-Methylcytosine <=> Thymine. 5-Methylcytosine + H2O <=> Thymine + Ammonia (R01411, EC 3.5.4.1). Catalysed by cytosine/creatinine deaminase: codA.
  Cob(I)alamin <=> Cobamide coenzyme. ATP + Cob(I)alamin <=> Triphosphate + Cobamide coenzyme (R01492, EC 2.5.1.17). Catalysed by cob(I)alamin adenosyltransferase: PKB_4508; cob(I)alamin adenosyltransferase: cobO.
  2-Amino-2-deoxy-D-gluconate <=> 2-Dehydro-3-deoxy-D-gluconate. 2-Amino-2-deoxy-D-gluconate <=> 2-Dehydro-3-deoxy-D-gluconate + Ammonia (R01544, EC 4.3.1.9). Catalysed by glucosaminate ammonia-lyase: trxb3 (PKB_4627).
  Deoxycytidine <=> dCMP. dCMP + H2O <=> Deoxycytidine + Orthophosphate (R01664, EC 3.1.3.5, 3.1.3.89). Catalysed by 5'-nucleotidase: NT5C1A; 5'/3'-nucleotidase: surE, PKB_4333; 5'-nucleotidase: PKB_1257.
  Pyridoxal <=> Pyridoxamine. Pyridoxamine + H2O + Oxygen <=> Pyridoxal + Ammonia + Hydrogen peroxide (R01710, EC 1.4.3.5). Catalysed by pyridoxamine 5'-phosphate oxidase: pdxH.
  Pyridoxal <=> Pyridoxine. Pyridoxine + Oxygen <=> Pyridoxal + Hydrogen peroxide (R01711, EC 1.4.3.5). Catalysed by pyridoxamine 5'-phosphate oxidase: pdxH.
  (R)-S-Lactoylglutathione <=> (R)-Lactate. (R)-S-Lactoylglutathione + H2O <=> Glutathione + (R)-Lactate (R01736, EC 3.1.2.6). Catalysed by hydroxyacylglutathione hydrolase: gloB (PKB_1999), PKB_4645.
  2-Keto-D-gluconic acid <=> D-Gluconic acid. D-Gluconic acid + NADP+ <=> 2-Keto-D-gluconic acid + NADPH + H+ (R01739, EC 1.1.1.215). Catalysed by glyoxylate/hydroxypyruvate/2-ketogluconate reductase: ghrB.
  O-Acetyl-L-homoserine <=> L-Homoserine. Acetyl-CoA + L-Homoserine <=> CoA + O-Acetyl-L-homoserine (R01776, EC 2.3.1.31). Catalysed by homoserine O-acetyltransferase/O-succinyltransferase: metX.
  Quinate <=> 3-Dehydroquinate. Quinate + NAD+ <=> 3-Dehydroquinate + NADH + H+ (R01872, EC 1.1.1.24). Catalysed by quinate/shikimate dehydrogenase (NAD+): aroe3.
  O-Acetyl-L-homoserine <=> L-Homocysteine. O-Acetyl-L-homoserine + Thiosulfate + Thioredoxin + H+ <=> L-Homocysteine + Sulfite + Thioredoxin disulfide + Acetate (R02026). Catalysed by cystathionine gamma-synthase: PKB_2255; O-acetylhomoserine (thiol)-lyase: PKB_5333.
